One subsystem of AGORA2 Staphylococcus aureus M0237, a genome-scale metabolic model of Staphylococcus aureus M0237, version 2.01: 8 reactions and 8 genes.

1. 4-hydroxy-tetrahydrodipicolinate synthase
   L-Aspartate 4-semialdehyde + Pyruvate <-> 4-hydroxy-tetrahydrodipicolinate + H2O + H+  (cytosol)
   Genes: 1157017.3.1456.peg

2. 4-hydroxy-tetrahydrodipicolinate reductase
   4-hydroxy-tetrahydrodipicolinate + H+ + NADH <-> H2O + NAD+ + 2,3,4,5-Tetrahydrodipicolinate  (cytosol)
   Genes: 1157017.3.1457.peg

3. L,L-diaminopimelate aminotransferase (irreversible)
   L-glutamate + H2O + H+ + 2,3,4,5-Tetrahydrodipicolinate -> LL-2,6-Diaminoheptanedioate + 2-Oxoglutarate  (cytosol)
   Genes: 1157017.3.1458.peg

4. diaminopimelate epimerase, EC 5.1.1.7
   LL-2,6-Diaminoheptanedioate <-> meso-2,6-Diaminoheptanedioate  (cytosol)
   Genes: SY5_RS11385

5. diaminopimelate decarboxylase, EC 4.1.1.20
   meso-2,6-Diaminoheptanedioate + H+ -> CO2 + L-lysine  (cytosol)
   Genes: 1157017.3.1740_21.peg

6. lysine decarboxylase, EC 4.1.1.18
   H+ + L-lysine -> 1,5-Diaminopentane + CO2  (cytosol)
   Genes: SY5_RS06460

7. Acetyl-L,L-diaminopimelate aminotransferase, EC 2.6.1.-
   2-Oxoglutarate + N6-Acetyl-LL-2,6-diaminoheptanedioate <-> N Acetyl L 2 amino 6 oxopimelate + L-glutamate  (cytosol)
   Genes: 1157017.3.1459.peg

8. N-acetyl-L,L-diaminopimelate deacetylase irreversible
   H2O + N6-Acetyl-LL-2,6-diaminoheptanedioate -> LL-2,6-Diaminoheptanedioate + Acetate  (cytosol)
   Genes: 1157017.3.1460_18.peg

Genes: 1157017.3.1458.peg, 1157017.3.1457.peg, 1157017.3.1456.peg, 1157017.3.1459.peg, 1157017.3.1460_18.peg, 1157017.3.1740_21.peg, SY5_RS11385, SY5_RS06460

Subsystem: Lysine metabolism